Pyruvate metabolism in Gardnerella vaginalis
Subsystem of 2702.148 (emmamglass/bacterialvaginosis_interactions), a genome-scale metabolic model of Gardnerella vaginalis. It holds 4 reactions and 4 genes.
The model file names no subsystems; reactions are grouped by the subsystem or pathway that their identifiers have in BiGG, VMH, KEGG or MetaCyc, so a group may be only a fragment of its pathway.
Gene identifiers with a prefix, such as gva:HMPREF0424_0886, appear to be sequence matches in KEGG and can belong to other species.

- Pyruvate + CoA <-> Formate + Acetyl-CoA in the cytosol. Pyruvate Formate Lyase (EC 2.3.1.54), encoded by gva:HMPREF0424_0886.
- (R)-S-Lactoylglutathione + H2O <-> GSH + D-Lactate + H+ in the cytosol. Glyoxalase Ii (EC 3.1.2.6), encoded by hde:HDEF_2129.
- NTP + Pyruvate <-> NDP + Phosphoenolpyruvate + H+ in the cytosol. NTP:pyruvate O2-phosphotransferase (EC 2.7.1.40), encoded by gva:HMPREF0424_0607.
- Phosphoenolpyruvate + H2O + CO2 <-> Oxaloacetate + Phosphate + H+ in the cytosol. Phosphoenolpyruvate Carboxylase (EC 4.1.1.31), encoded by gva:HMPREF0424_0018.